One subsystem of AGORA2 Escherichia coli P0305260 10, a genome-scale metabolic model of Escherichia coli P0305260 10, version 2.01: 12 reactions and 7 genes.

1. Cytosine Deaminase, EC 3.5.4.1
   cytosine + H2O + H+ => Ammonium + uracil  (cytosol)
   Genes: ECP030526010_RS02160

2. Pyrimidine-Nucleoside Phosphorylase (Uracil), EC 2.4.2.2, 2.4.2.3
   phosphate + Uridine <=> alpha-D-Ribose 1-phosphate + uracil  (cytosol)
   Genes: ECP030526010_RS20690

3. DUTP Diphosphatase, EC 3.6.1.-, 3.6.1.23, 3.6.1.9
   dUTP + H2O => dUMP + H+ + Diphosphate  (cytosol)
   Genes: ECP030526010_RS19635

4. 5-Nucleotidase (dUMP), EC 3.1.3.5, 3.1.3.89
   dUMP + H2O => Deoxyuridine + phosphate  (cytosol)
   Genes: ECP030526010_RS02845 or ECP030526010_RS14895

5. 5-Methylcytosine aminohydrolase, EC 3.5.4.1
   5-Methylcytosine + H2O + H+ => Ammonium + Thymine  (cytosol)
   Genes: ECP030526010_RS02160

6. Thymidine Phosphorylase, EC 2.4.2.2, 2.4.2.4
   phosphate + Thymidine <=> 2-Deoxy-D-ribose 1-phosphate + Thymine  (cytosol)
   Genes: ECP030526010_RS23730

7. 5-Nucleotidase (UMP), EC 3.1.3.5
   H2O + UMP => phosphate + Uridine  (cytosol)
   Genes: ECP030526010_RS02845

8. 5-Nucleotidase (dCMP), EC 3.1.3.5, 3.1.3.89
   dCMP + H2O => Deoxycytidine + phosphate  (cytosol)
   Genes: ECP030526010_RS02845

9. Deoxycytidine Deaminase, EC 3.5.4.5
   Deoxycytidine + H2O + H+ => Deoxyuridine + Ammonium  (cytosol)
   Genes: ECP030526010_RS11750

10. 5-Nucleotidase (CMP), EC 3.1.3.5, 3.1.3.91
   CMP + H2O => Cytidine + phosphate  (cytosol)
   Genes: ECP030526010_RS02845

11. Cytidine Deaminase, EC 3.5.4.5
   Cytidine + H2O + H+ => Ammonium + Uridine  (cytosol)
   Genes: ECP030526010_RS11750

12. 5-Nucleotidase (dTMP), EC 3.1.3.35, 3.1.3.5, 3.1.3.89
   dTMP + H2O => phosphate + Thymidine  (cytosol)
   Genes: ECP030526010_RS02845

Subsystem: Pyrimidine catabolism